Path2Models BMID000000140222: Sulfur metabolism
Organism: Escherichia coli str. K-12 substr. MG1655
14 reactions and 13 genes.
The model assigns no subsystems; reactions are grouped by the KEGG pathway of their KEGG reaction, so a group may be only a fragment of its pathway. Arrows are two-way because the pipeline did not curate directions.

reaction | equation | compartment | EC | gene rule | PMID
MNXR30965_i: O3-acetyl-L-serine:hydrogen-sulfide 2-amino-2-carboxyethyltransferase | acetate + L-cysteine zwitterion <-> O-acetyl-L-serine zwitterion + hydrogen sulfide | intracellular | 2.5.1.47, 2.5.1.49, 2.5.1.65, 4.2.99.8 | cysK [b2414] or cysM [b2421] | -
MNXR4808_i: acetyl-CoA:L-serine O-acetyltransferase | CoA + O-acetyl-L-serine zwitterion <-> acetyl-CoA(4-) + L-serine | intracellular | 2.3.1.30 | cysE [b3607] | -
MNXR32404_i: O4-succinyl-L-homoserine:hydrogen sulfide S-(3-amino-3-carboxypropyl)transferase | O-succinyl-L-homoserinate(1-) + hydrogen sulfide <-> homocysteine zwitterion + succinate(2-) | intracellular | 2.5.1.-, 2.5.1.48, 4.2.99.9 | metB [b3939] | -
MNXR4987_i: Taurine, 2-oxoglutarate:O2 oxidoreductase (sulfite-forming) | CO(2) + ammonioacetaldehyde + succinate(2-) + HSO(3)(-) <-> 2-oxoglutarate + taurine + dioxygen | intracellular | 1.14.11.17 | tauD [b0368] | -
MNXR32737_i: hydrogen-sulfide:NADP+ oxidoreductase | 3 H2O + 3 NADP(+) + hydrogen sulfide <-> 3 H(+) + 3 NADPH + HSO(3)(-) | intracellular | 1.8.1.2, 1.8.2.2 | cysI [b2763] or cysJ [b2764] | -
MNXR4102_i: adenosine 3',5'-bisphosphate,sulfite:oxidized-thioredoxin oxidoreductase (3'-phosphoadenosine-5'-phosphosulfate -forming) | H(+) + thioredoxin disulfide + adenosine 3',5'-bisphosphate + HSO(3)(-) <-> thioredoxin + 3'-phosphoadenosine-5'-phosphosulfate | intracellular | 1.8.4.8 | cysH [b2762] | -
MNXR513_i: ATP:adenylylsulfate 3'-phosphotransferase | H(+) + 3'-phosphoadenosine-5'-phosphosulfate + ADP <-> adenosine 5'-phosphosulfate + ATP | intracellular | 2.7.1.25 | cysC [b2750] or cysQ [b4214] | -
MNXR4764_i: ATP:sulfate adenylyltransferase | H(+) + ATP + sulfate <-> diphosphate(3-) + adenosine 5'-phosphosulfate | intracellular | 2.7.7.4 | cysN [b2751] or cysD [b2752] | -
MNXR966_i: 3'-Phospho-5'-adenylyl sulfate 3'-phosphohydrolase | H2O + 3'-phosphoadenosine-5'-phosphosulfate <-> adenosine 5'-phosphosulfate + phosphate | intracellular | 3.1.3.7 | cysQ [b4214] or cysC [b2750] | -
MNXR4859_i: ADP:sulfate adenylyltransferase | H(+) + sulfate + ADP <-> adenosine 5'-phosphosulfate + phosphate | intracellular | 2.7.7.5 | cysN [b2751] or cysD [b2752] | -
MNXR5457_i: Adenylylsulfate sulfohydrolase | H2O + adenosine 5'-phosphosulfate <-> 2 H(+) + AMP + sulfate | intracellular | 3.6.2.1 | cysN [b2751] or cysD [b2752] | -
MNXR56739_i: Hydrogen-sulfide:ferredoxin oxidoreductase | 8 H(+) + 3 reduced ferredoxin + HSO(3)(-) <-> 3 oxidized ferredoxin + 3 H2O + hydrogen sulfide | intracellular | 1.8.7.1 | cysI [b2763] or cysJ [b2764] | -
MNXR56720_i: hydrogen-sulfide:acceptor oxidoreductase | 3 H2O + hydrogen sulfide + an oxidized electron acceptor <-> 6 H(+) + AH2 + HSO(3)(-) | intracellular | 1.8.99.1 | cysI [b2763] or cysJ [b2764] | -
MNXR3051_i: Succinyl-CoA:L-homoserine O-succinyltransferase | CoA + O-succinyl-L-homoserinate(1-) <-> L-homoserine zwitterion + succinyl-CoA(5-) | intracellular | 2.3.1.46 | metA [b4013] | -